Cholesterol metabolism in an organism or community that the file does not name
Subsystem of Automatically generated model for Zebrafish-Liver-dko - Zebrafish-Liver-dko (SimonLammmm/ad-pd-retinoid), a genome-scale metabolic model of an organism or community that the file does not name. It holds 6 reactions.
The model file names no subsystems; reactions are grouped by the subsystem or pathway that their identifiers have in BiGG, VMH, KEGG or MetaCyc, so a group may be only a fragment of its pathway.

reaction | equation | compartment | EC | gene rule | PMID
HMGLm: (S)-3-hydroxy-3-methylglutaryl-CoA acetoacetate-lyase (acetyl-CoA-forming) [mitochondria] | Hydroxymethylglutaryl CoA C27H39N7O20P3S -> Acetyl-CoA + Acetoacetate | mitochondrial matrix | 4.1.3.4 | - | -
SQLSr: squalene synthase [endoplasmic reticulum membrane] | NADPH [cytoplasm] + H+ [cytoplasm] + 2 Farnesyl diphosphate [membrane] -> NADP+ [cytoplasm] + 2 Diphosphate [cytoplasm] + Squalene C30H50 [membrane] | several | 2.5.1.21 | - | -
SQLE: Squalene,hydrogen-donor:oxygen oxidoreductase (2,3-epoxidizing) [endoplasmic reticulum membrane] | NADPH [cytoplasm] + O2 [cytoplasm] + H+ [cytoplasm] + Squalene C30H50 [membrane] -> H2O [cytoplasm] + NADP+ [cytoplasm] + (S)-2,3-Epoxysqualene [membrane] | several | 1.14.99.7 | - | -
C4STMO2Pr: C-4 methyl sterol oxidase [endoplasmic reticulum membrane] | NADP+ [endoplasmic reticulum lumen] + O2 [endoplasmic reticulum lumen] + 4-Methylzymosterol intermediate 2 C28H44O [membrane] -> NADPH [endoplasmic reticulum lumen] + CO2 [endoplasmic reticulum lumen] + H+ [endoplasmic reticulum lumen] + zymosterol intermediate 2 [endoplasmic reticulum lumen] | several | - | - | -
C3STKR2r: C-3 sterol keto reductase (zymosterol) [endoplasmic reticulum membrane] | NADPH [endoplasmic reticulum lumen] + H+ [endoplasmic reticulum lumen] + zymosterol intermediate 2 [endoplasmic reticulum lumen] -> NADP+ [endoplasmic reticulum lumen] + Zymosterol C27H44O [membrane] | several | - | - | -
EBP1r: delta8,24-Cholestadien-3beta-ol delta7-delta8-isomerase [endoplasmic reticulum membrane] | Zymosterol C27H44O -> Chlstol r | membrane | 5.3.3.5 | - | -